# Microbial metabolism in diverse environments - Lelliottia sp. WB101 (part 2 of 2)
KEGG pathway lew01120
Organism: Lelliottia sp. WB101 (Prokaryotes > Bacteria > Enterobacteria > Lelliottia)
The steps and any description are KEGG's general ones. This genome's genes are matched to them by orthology.

## Further reactions
- Succinate semialdehyde <=> Succinate. Succinate semialdehyde + NAD+ + H2O <=> Succinate + NADH + H+ (R00713, EC 1.2.1.16, 1.2.1.24). Catalysed by succinate-semialdehyde dehydrogenase / glutarate-semialdehyde dehydrogenase: DAI21_01445, DAI21_06990; succinate-semialdehyde dehydrogenase: DAI21_15780.
- Succinate semialdehyde <=> Succinate. Succinate semialdehyde + NADP+ + H2O <=> Succinate + NADPH + H+ (R00714, EC 1.2.1.16, 1.2.1.79). Catalysed by succinate-semialdehyde dehydrogenase / glutarate-semialdehyde dehydrogenase: DAI21_01445, DAI21_06990; succinate-semialdehyde dehydrogenase: DAI21_15780.
- (S)-3-Hydroxybutanoyl-CoA <=> Acetoacetyl-CoA. (S)-3-Hydroxybutanoyl-CoA + NADP+ <=> Acetoacetyl-CoA + NADPH + H+ (R01976, EC 1.1.1.157). Catalysed by 3-hydroxybutyryl-CoA dehydrogenase: paaC.
- 4-Methylcatechol <=> 3-Methyl-cis,cis-hexadienedioate. 4-Methylcatechol + Oxygen <=> 3-Methyl-cis,cis-hexadienedioate (R05299, EC 1.13.11.1). Catalysed by catechol 1,2-dioxygenase: catA.
- 3-Methyl-cis,cis-hexadienedioate <=> 3-Methylmuconolactone (R09229, EC 5.5.1.1). Catalysed by muconate cycloisomerase: DAI21_14210.
- L-Glutamate <=> L-Glutamine. 2 L-Glutamate + NADP+ <=> L-Glutamine + 2-Oxoglutarate + NADPH + H+ (R00114, EC 1.4.1.13). Catalysed by glutamate synthase (NADPH) large chain: DAI21_07105; glutamate synthase (NADPH) small chain: DAI21_07100.
- 2-Oxoglutarate <=> Succinyl-CoA. 2-Oxoglutarate + CoA + NAD+ <=> Succinyl-CoA + CO2 + NADH + H+ (R08549, EC 1.2.1.105). Catalysed by 2-oxoglutarate dehydrogenase E1 component: DAI21_20210; dihydrolipoyl dehydrogenase: lpdA; 2-oxoglutarate dehydrogenase E2 component (dihydrolipoamide succinyltransferase): DAI21_20205.
- 4-Aminobutanoate <=> Succinate semialdehyde. 4-Aminobutanoate + 2-Oxoglutarate <=> Succinate semialdehyde + L-Glutamate (R01648, EC 2.6.1.19). Catalysed by 4-aminobutyrate aminotransferase: DAI21_05995.
- L-Glutamate <=> L-Glutamyl-tRNA(Glu). tRNA(Glu) + L-Glutamate + ATP <=> L-Glutamyl-tRNA(Glu) + Diphosphate + AMP (R05578, EC 6.1.1.17). Catalysed by glutamyl-tRNA synthetase: DAI21_11540.
- L-Glutamyl-tRNA(Glu) <=> (S)-4-Amino-5-oxopentanoate. L-Glutamyl-tRNA(Glu) + NADPH + H+ <=> (S)-4-Amino-5-oxopentanoate + tRNA(Glu) + NADP+ (R04109, EC 1.2.1.70). Catalysed by glutamyl-tRNA reductase: DAI21_14405.
- (S)-4-Amino-5-oxopentanoate <=> 5-Aminolevulinate. 5-Aminolevulinate <=> (S)-4-Amino-5-oxopentanoate (R02272, EC 5.4.3.8). Catalysed by glutamate-1-semialdehyde 2,1-aminomutase: hemL (DAI21_00460).
- 5-Aminolevulinate <=> Porphobilinogen. 2 5-Aminolevulinate <=> Porphobilinogen + 2 H2O (R00036, EC 4.2.1.24). Catalysed by porphobilinogen synthase: DAI21_22005.
- Porphobilinogen <=> Hydroxymethylbilane. 4 Porphobilinogen + H2O <=> Hydroxymethylbilane + 4 Ammonia (R00084, EC 2.5.1.61). Catalysed by hydroxymethylbilane synthase: DAI21_05310.
- Hydroxymethylbilane <=> Uroporphyrinogen III. Hydroxymethylbilane <=> Uroporphyrinogen III + H2O (R03165, EC 4.2.1.75). Catalysed by uroporphyrinogen-III synthase: DAI21_05305.
- Uroporphyrinogen III <=> Precorrin 2. 2 S-Adenosyl-L-methionine + Uroporphyrinogen III <=> 2 S-Adenosyl-L-homocysteine + Precorrin 2 (R03194, EC 2.1.1.107). Catalysed by uroporphyrin-III C-methyltransferase / precorrin-2 dehydrogenase / sirohydrochlorin ferrochelatase: cobA (DAI21_06340), cobA (DAI21_09460); uroporphyrin-III C-methyltransferase: DAI21_05300.
- Precorrin 2 <=> Sirohydrochlorin. Precorrin 2 + NAD+ <=> Sirohydrochlorin + NADH + H+ (R03947, EC 1.3.1.76). Catalysed by uroporphyrin-III C-methyltransferase / precorrin-2 dehydrogenase / sirohydrochlorin ferrochelatase: cobA.
- Isocitrate <=> Glyoxylate. Isocitrate <=> Succinate + Glyoxylate (R00479, EC 4.1.3.1). Catalysed by isocitrate/methylisocitrate lyase: DAI21_03180.
- 3-Phospho-D-glycerate <=> 3-Phosphonooxypyruvate. 3-Phospho-D-glycerate + NAD+ <=> 3-Phosphonooxypyruvate + NADH + H+ (R01513, EC 1.1.1.95). Catalysed by D-3-phosphoglycerate dehydrogenase / 2-oxoglutarate reductase: DAI21_08835.
- Glycerone phosphate <=> Methylglyoxal. Glycerone phosphate <=> Methylglyoxal + Orthophosphate (R01016, EC 4.2.3.3). Catalysed by methylglyoxal synthase: mgsA (DAI21_18925).
- D-Ribose 5-phosphate <=> 5-Phospho-alpha-D-ribose 1-diphosphate. ATP + D-Ribose 5-phosphate <=> AMP + 5-Phospho-alpha-D-ribose 1-diphosphate (R01049, EC 2.7.6.1). Catalysed by ribose-phosphate pyrophosphokinase: DAI21_14385.
- L-Serine <=> O-Acetyl-L-serine. L-Serine + Acetyl-CoA <=> O-Acetyl-L-serine + CoA (R00586, EC 2.3.1.30). Catalysed by serine O-acetyltransferase: DAI21_03755.
- Hydrogen sulfide + O-Acetyl-L-serine <=> Acetate + L-Cysteine. O-Acetyl-L-serine + Hydrogen sulfide <=> L-Cysteine + Acetate (R00897, EC 2.5.1.47). Catalysed by cysteine synthase: cysK (DAI21_11475), DAI21_21575.
- L-Serine <=> 5,10-Methylenetetrahydromethanopterin. L-Serine + 5,6,7,8-Tetrahydromethanopterin <=> 5,10-Methylenetetrahydromethanopterin + Glycine + H2O (R09099, EC 2.1.2.1). Catalysed by glycine hydroxymethyltransferase: DAI21_10915.
- 2-Phospho-D-glycerate <=> 3-Phospho-D-glycerate (R01518, EC 5.4.2.11, 5.4.2.12). Catalysed by 2,3-bisphosphoglycerate-dependent phosphoglycerate mutase: DAI21_20065; 2,3-bisphosphoglycerate-independent phosphoglycerate mutase: DAI21_03780; 2,3-bisphosphoglycerate-dependent phosphoglycerate mutase: DAI21_01180.
- alpha-D-Glucose 6-phosphate <=> beta-D-Fructose 6-phosphate (R02740, EC 5.3.1.9). Catalysed by glucose-6-phosphate isomerase: DAI21_03130.
- 4-Hydroxybenzoate <=> Phenol. 4-Hydroxybenzoate <=> Phenol + CO2 (R01238, EC 4.1.1.61). Catalysed by flavin prenyltransferase: DAI21_11775.
- Formate <=> CO2. Formate + NAD+ <=> H+ + CO2 + NADH (R00519, EC 1.17.1.9). Catalysed by formate dehydrogenase major subunit: fdnG (DAI21_04715); formate dehydrogenase iron-sulfur subunit: fdxH (DAI21_04710); formate dehydrogenase subunit gamma: DAI21_04705.
- S-(Hydroxymethyl)glutathione <=> S-Formylglutathione. S-(Hydroxymethyl)glutathione + NAD+ <=> S-Formylglutathione + NADH + H+ (R06983, EC 1.1.1.284). Catalysed by S-(hydroxymethyl)glutathione dehydrogenase / alcohol dehydrogenase: DAI21_16005.
- S-Formylglutathione <=> Formate. S-Formylglutathione + H2O <=> Formate + Glutathione (R00527, EC 3.1.2.12). Catalysed by S-formylglutathione hydrolase: fghA (DAI21_12325).
- D-Gluconic acid <=> 6-Phospho-D-gluconate. ATP + D-Gluconic acid <=> ADP + 6-Phospho-D-gluconate (R01737, EC 2.7.1.12). Catalysed by gluconokinase: DAI21_06090.
- D-Gluconic acid <=> 2-Keto-D-gluconic acid. D-Gluconic acid + NADP+ <=> 2-Keto-D-gluconic acid + NADPH + H+ (R01739, EC 1.1.1.215). Catalysed by glyoxylate/hydroxypyruvate/2-ketogluconate reductase: DAI21_03475.
- 2-Dehydro-3-deoxy-D-gluconate <=> (4S)-4,6-Dihydroxy-2,5-dioxohexanoate. 2-Dehydro-3-deoxy-D-gluconate + NAD+ <=> (4S)-4,6-Dihydroxy-2,5-dioxohexanoate + NADH + H+ (R01542, EC 1.1.1.127). Catalysed by 2-dehydro-3-deoxy-D-gluconate 5-dehydrogenase: kduD (DAI21_09050), kduD (DAI21_17655).
- L-Aspartate 4-semialdehyde <=> (2S,4S)-4-Hydroxy-2,3,4,5-tetrahydrodipicolinate. L-Aspartate 4-semialdehyde + Pyruvate <=> (2S,4S)-4-Hydroxy-2,3,4,5-tetrahydrodipicolinate + H2O (R10147, EC 4.3.3.7). Catalysed by 4-hydroxy-tetrahydrodipicolinate synthase: DAI21_11305.
- L-2,4-Diaminobutanoate <=> 1,3-Diaminopropane. L-2,4-Diaminobutanoate <=> 1,3-Diaminopropane + CO2 (R07650, EC 4.1.1.86). Catalysed by L-2,4-diaminobutyrate decarboxylase: DAI21_12535.
- 3-Hydroxypimeloyl-CoA <=> 3-Oxopimeloyl-CoA. 3-Hydroxypimeloyl-CoA + NAD+ <=> 3-Oxopimeloyl-CoA + NADH + H+ (R05305, EC 1.1.1.35). Catalysed by 3-hydroxyacyl-CoA dehydrogenase / enoyl-CoA hydratase / 3-hydroxybutyryl-CoA epimerase: fadJ; 3-hydroxyacyl-CoA dehydrogenase / enoyl-CoA hydratase / 3-hydroxybutyryl-CoA epimerase / enoyl-CoA isomerase: fadB.
- 3-Oxopimeloyl-CoA <=> Glutaryl-CoA. 3-Oxopimeloyl-CoA + CoA <=> Glutaryl-CoA + Acetyl-CoA (R05586, EC 2.3.1.16). Catalysed by acetyl-CoA acyltransferase: fadA, fadI.
- 5-Hydroxyisourate <=> 5-Hydroxy-2-oxo-4-ureido-2,5-dihydro-1H-imidazole-5-carboxylate. 5-Hydroxyisourate + H2O <=> 5-Hydroxy-2-oxo-4-ureido-2,5-dihydro-1H-imidazole-5-carboxylate (R06601, EC 3.5.2.17). Catalysed by 5-hydroxyisourate hydrolase: uraH (DAI21_04035).
- Urea <=> HCO3- + Ammonia. Urea + 2 H2O <=> HCO3- + 2 Ammonia (R13420, EC 3.5.1.5). Catalysed by urease subunit alpha: ureC (DAI21_08030); urease subunit beta: DAI21_08035; urease subunit gamma: DAI21_08040.
- Ammonia <=> L-Glutamine. ATP + L-Glutamate + Ammonia <=> ADP + Orthophosphate + L-Glutamine (R00253, EC 6.3.1.2). Catalysed by glutamine synthetase: glnA (DAI21_04665).
- Dimethyl sulfide <=> Dimethyl sulfoxide. Dimethyl sulfide + Menaquinone + H2O <=> Dimethyl sulfoxide + Menaquinol (R09501, EC 1.8.5.3). Catalysed by anaerobic dimethyl sulfoxide reductase subunit A: DAI21_19245; anaerobic dimethyl sulfoxide reductase subunit B: dmsB (DAI21_19240); anaerobic dimethyl sulfoxide reductase subunit C: DAI21_19235.
- Acrylic acid <=> Acrylamide. Acrylic acid + Ammonia <=> Acrylamide + H2O (R05551, EC 3.5.1.4). Catalysed by amidase: DAI21_14145.
- 3'-Phosphoadenylyl sulfate <=> Adenylyl sulfate. 3'-Phosphoadenylyl sulfate + H2O <=> Adenylyl sulfate + Orthophosphate (R00508, EC 3.1.3.7). Catalysed by 3'(2'), 5'-bisphosphate nucleotidase: DAI21_01995.
- O-Succinyl-L-homoserine + Hydrogen sulfide <=> L-Homocysteine + Succinate (R01288, EC 2.5.1.48). Catalysed by cystathionine gamma-synthase: DAI21_04965.
- 3-Oxoadipate <=> 3-Oxoadipyl-CoA. Succinyl-CoA + 3-Oxoadipate <=> Succinate + 3-Oxoadipyl-CoA (R02990, EC 2.8.3.6). Catalysed by 3-oxoadipate CoA-transferase, alpha subunit: DAI21_14195; 3-oxoadipate CoA-transferase, beta subunit: DAI21_14200.
- Thiosulfate <=> Sulfite. Thiosulfate + Cyanide ion <=> Sulfite + Thiocyanate (R01931, EC 2.8.1.1). Catalysed by thiosulfate/3-mercaptopyruvate sulfurtransferase: DAI21_11015; thiosulfate sulfurtransferase: DAI21_06140.
- Carbamoyl phosphate <=> Ammonia + CO2. ATP + Ammonia + HCO3- <=> ADP + Carbamoyl phosphate + H2O (R00150, EC 2.7.2.2). Catalysed by carbamate kinase: arcC (DAI21_01715), DAI21_09920.
- D-Glucose 1-phosphate <=> UDP-glucose. UTP + D-Glucose 1-phosphate <=> Diphosphate + UDP-glucose (R00289, EC 2.7.7.9). Catalysed by UTP--glucose-1-phosphate uridylyltransferase: DAI21_12810, galU (DAI21_14540).
- UDP-glucose <=> UDP-glucuronate. UDP-glucose + H2O + 2 NAD+ <=> UDP-glucuronate + 2 NADH + 2 H+ (R00286, EC 1.1.1.22). Catalysed by UDPglucose 6-dehydrogenase: DAI21_12885.
- O-Phospho-L-serine <=> L-Serine. O-Phospho-L-serine + H2O <=> L-Serine + Orthophosphate (R00582, EC 3.1.3.3). Catalysed by phosphoserine phosphatase: serB (DAI21_01225).
- (R)-Lactate <=> Pyruvate. (R)-Lactate + NAD+ <=> Pyruvate + NADH + H+ (R00704, EC 1.1.1.28). Catalysed by D-lactate dehydrogenase (quinone): DAI21_12445; D-lactate dehydrogenase: DAI21_16175.
- Ethanol <=> Acetaldehyde. Ethanol + NAD+ <=> Acetaldehyde + NADH + H+ (R00754, EC 1.1.1.1). Catalysed by S-(hydroxymethyl)glutathione dehydrogenase / alcohol dehydrogenase: DAI21_16005; acetaldehyde dehydrogenase / alcohol dehydrogenase: DAI21_14555; alcohol dehydrogenase, propanol-preferring: DAI21_15535.
- D-Fructose 1-phosphate <=> Glycerone phosphate. D-Fructose 1-phosphate <=> Glycerone phosphate + D-Glyceraldehyde (R02568, EC 4.1.2.13). Catalysed by fructose-bisphosphate aldolase, class II: DAI21_02570, DAI21_08800; fructose-bisphosphate aldolase, class I: DAI21_12585.
- D-Glucose 1-phosphate <=> alpha-D-Glucose. D-Glucose 1-phosphate + H2O <=> alpha-D-Glucose + Orthophosphate (R00947, EC 3.1.3.10). Catalysed by glucose-1-phosphatase: DAI21_18835; glucose-1-phosphatase: DAI21_04675.
- alpha-D-Glucose <=> beta-D-Glucose (R01602, EC 5.1.3.3). Catalysed by aldose 1-epimerase: galM (DAI21_20055).
- beta-D-Glucose <=> beta-D-Glucose 6-phosphate. ATP + beta-D-Glucose <=> ADP + beta-D-Glucose 6-phosphate (R01600, EC 2.7.1.2). Catalysed by glucokinase: DAI21_11605.
- alpha-D-Glucose <=> alpha-D-Glucose 6-phosphate. ATP + alpha-D-Glucose <=> ADP + alpha-D-Glucose 6-phosphate (R01786, EC 2.7.1.2). Catalysed by glucokinase: DAI21_11605.
- D-Glucose 1-phosphate <=> alpha-D-Glucose 6-phosphate (R00959, EC 5.4.2.2). Catalysed by phosphoglucomutase: DAI21_20345.
- Butanal <=> Butanoyl-CoA. Butanal + CoA + NAD+ <=> Butanoyl-CoA + NADH + H+ (R01172, EC 1.2.1.10). Catalysed by acetaldehyde dehydrogenase / alcohol dehydrogenase: DAI21_14555.
- Benzoyl phosphate <=> Benzoate. Benzoyl phosphate + H2O <=> Benzoate + Orthophosphate (R01421, EC 3.6.1.7). Catalysed by acylphosphatase: DAI21_18900.
- D-Glucuronate <=> D-Fructuronate (R01482, EC 5.3.1.12). Catalysed by glucuronate isomerase: DAI21_07710.
- Pyridoxine <=> Pyridoxal. Pyridoxine + NADP+ <=> Pyridoxal + NADPH + H+ (R01708, EC 1.1.1.65). Catalysed by pyridoxine 4-dehydrogenase: DAI21_16505.
- Pyridoxamine <=> Pyridoxal. Pyridoxamine + H2O + Oxygen <=> Pyridoxal + Ammonia + Hydrogen peroxide (R01710, EC 1.4.3.5). Catalysed by pyridoxamine 5'-phosphate oxidase: pdxH (DAI21_16770).
- Pyridoxine <=> Pyridoxal. Pyridoxine + Oxygen <=> Pyridoxal + Hydrogen peroxide (R01711, EC 1.4.3.5). Catalysed by pyridoxamine 5'-phosphate oxidase: pdxH.
- L-Homoserine <=> O-Phospho-L-homoserine. ATP + L-Homoserine <=> ADP + O-Phospho-L-homoserine (R01771, EC 2.7.1.39). Catalysed by homoserine kinase: DAI21_01125.
- O-Phospho-L-homoserine <=> L-Threonine. O-Phospho-L-homoserine + H2O <=> L-Threonine + Orthophosphate (R01466, EC 4.2.3.1). Catalysed by threonine synthase: DAI21_01120.
- L-Threonine <=> Glycine. L-Threonine <=> Glycine + Acetaldehyde (R00751, EC 4.1.2.48). Catalysed by threonine aldolase: DAI21_19370.
- L-Homoserine <=> L-Aspartate 4-semialdehyde. L-Homoserine + NAD+ <=> L-Aspartate 4-semialdehyde + NADH + H+ (R01773, EC 1.1.1.3). Catalysed by bifunctional aspartokinase / homoserine dehydrogenase 1: DAI21_01130; bifunctional aspartokinase / homoserine dehydrogenase 2: metL.
- L-Homoserine <=> L-Aspartate 4-semialdehyde. L-Homoserine + NADP+ <=> L-Aspartate 4-semialdehyde + NADPH + H+ (R01775, EC 1.1.1.3). Catalysed by bifunctional aspartokinase / homoserine dehydrogenase 1: DAI21_01130; bifunctional aspartokinase / homoserine dehydrogenase 2: metL.
- L-Homoserine <=> O-Succinyl-L-homoserine. Succinyl-CoA + L-Homoserine <=> CoA + O-Succinyl-L-homoserine (R01777, EC 2.3.1.46). Catalysed by homoserine O-succinyltransferase/O-acetyltransferase: DAI21_03190.
- Pectin <=> Pectate. Pectin + n H2O <=> n Methanol + Pectate (R02362, EC 3.1.1.11). Catalysed by pectinesterase: DAI21_19995.
- 4-(4-Deoxy-alpha-D-gluc-4-enuronosyl)-D-galacturonate <=> 5-Dehydro-4-deoxy-D-glucuronate. 4-(4-Deoxy-alpha-D-gluc-4-enuronosyl)-D-galacturonate <=> 2 5-Dehydro-4-deoxy-D-glucuronate (R04382, EC 4.2.2.6). Catalysed by oligogalacturonide lyase: DAI21_09040, DAI21_09060.
- L-Rhamnose <=> L-Rhamnulose (R02437, EC 5.3.1.14). Catalysed by L-rhamnose isomerase: rhaA (DAI21_04795).
- L-Rhamnulose <=> L-Rhamnulose 1-phosphate. ATP + L-Rhamnulose <=> ADP + L-Rhamnulose 1-phosphate (R03014, EC 2.7.1.5). Catalysed by rhamnulokinase: DAI21_04800.
- L-Rhamnulose 1-phosphate <=> (S)-Lactaldehyde + Glycerone phosphate. L-Rhamnulose 1-phosphate <=> Glycerone phosphate + (S)-Lactaldehyde (R02263, EC 4.1.2.19). Catalysed by rhamnulose-1-phosphate aldolase: DAI21_04790.
- (S)-Lactaldehyde <=> (S)-Lactate. (S)-Lactaldehyde + NAD+ + H2O <=> (S)-Lactate + NADH + H+ (R01446, EC 1.2.1.22). Catalysed by lactaldehyde dehydrogenase / glycolaldehyde dehydrogenase: DAI21_16025.
- D-Mannonate <=> D-Fructuronate. D-Mannonate + NAD+ <=> D-Fructuronate + NADH + H+ (R02454, EC 1.1.1.57). Catalysed by fructuronate reductase: DAI21_16275.
- N-Succinyl-LL-2,6-diaminoheptanedioate <=> LL-2,6-Diaminoheptanedioate. N-Succinyl-LL-2,6-diaminoheptanedioate + H2O <=> Succinate + LL-2,6-Diaminoheptanedioate (R02734, EC 3.5.1.18). Catalysed by succinyl-diaminopimelate desuccinylase: DAI21_11340.
- LL-2,6-Diaminoheptanedioate <=> meso-2,6-Diaminoheptanedioate (R02735, EC 5.1.1.7). Catalysed by diaminopimelate epimerase: DAI21_05340.
- meso-2,6-Diaminoheptanedioate <=> L-Lysine. meso-2,6-Diaminoheptanedioate <=> L-Lysine + CO2 (R00451, EC 4.1.1.20). Catalysed by diaminopimelate decarboxylase: DAI21_09105.
- D-Fructose <=> D-Fructose 1-phosphate. Protein N(pi)-phospho-L-histidine + D-Fructose <=> Protein histidine + D-Fructose 1-phosphate (R03232, EC 2.7.1.202). Catalysed by fructose PTS system EIIBC or EIIC component: DAI21_12285.
- 7-Methyl-3-oxo-6-octenoyl-CoA <=> 5-Methylhex-4-enoyl-CoA + Acetyl-CoA. 7-Methyl-3-oxo-6-octenoyl-CoA + CoA <=> 5-Methylhex-4-enoyl-CoA + Acetyl-CoA (R08091, EC 2.3.1.16). Catalysed by acetyl-CoA acyltransferase: fadA, fadI.
- (2E)-5-Methylhexa-2,4-dienoyl-CoA <=> 3-Hydroxy-5-methylhex-4-enoyl-CoA. (2E)-5-Methylhexa-2,4-dienoyl-CoA + H2O <=> 3-Hydroxy-5-methylhex-4-enoyl-CoA (R08093, EC 4.2.1.17). Catalysed by enoyl-CoA hydratase: DAI21_16105; 3-hydroxyacyl-CoA dehydrogenase / enoyl-CoA hydratase / 3-hydroxybutyryl-CoA epimerase: fadJ; 3-hydroxyacyl-CoA dehydrogenase / enoyl-CoA hydratase / 3-hydroxybutyryl-CoA epimerase / enoyl-CoA isomerase: fadB.
- 3-Hydroxy-5-methylhex-4-enoyl-CoA <=> 5-Methyl-3-oxo-4-hexenoyl-CoA. 3-Hydroxy-5-methylhex-4-enoyl-CoA + NAD+ <=> 5-Methyl-3-oxo-4-hexenoyl-CoA + NADH + H+ (R08094, EC 1.1.1.35). Catalysed by 3-hydroxyacyl-CoA dehydrogenase / enoyl-CoA hydratase / 3-hydroxybutyryl-CoA epimerase: fadJ; 3-hydroxyacyl-CoA dehydrogenase / enoyl-CoA hydratase / 3-hydroxybutyryl-CoA epimerase / enoyl-CoA isomerase: fadB.
- 5-Methyl-3-oxo-4-hexenoyl-CoA <=> 3-Methylcrotonyl-CoA. 5-Methyl-3-oxo-4-hexenoyl-CoA + CoA <=> 3-Methylcrotonyl-CoA + Acetyl-CoA (R08095, EC 2.3.1.16). Catalysed by acetyl-CoA acyltransferase: fadA, fadI.
- O-Phospho-L-serine <=> 3-Phosphonooxypyruvate. O-Phospho-L-serine + 2-Oxoglutarate <=> 3-Phosphonooxypyruvate + L-Glutamate (R04173, EC 2.6.1.52). Catalysed by phosphoserine aminotransferase: DAI21_19200.
- 2,3,4,5-Tetrahydrodipicolinate <=> (2S,4S)-4-Hydroxy-2,3,4,5-tetrahydrodipicolinate. 2,3,4,5-Tetrahydrodipicolinate + NAD+ + H2O <=> (2S,4S)-4-Hydroxy-2,3,4,5-tetrahydrodipicolinate + NADH + H+ (R04198, EC 1.17.1.8). Catalysed by 4-hydroxy-tetrahydrodipicolinate reductase: DAI21_01005.
- 2,3,4,5-Tetrahydrodipicolinate <=> (2S,4S)-4-Hydroxy-2,3,4,5-tetrahydrodipicolinate. 2,3,4,5-Tetrahydrodipicolinate + NADP+ + H2O <=> (2S,4S)-4-Hydroxy-2,3,4,5-tetrahydrodipicolinate + NADPH + H+ (R04199, EC 1.17.1.8). Catalysed by 4-hydroxy-tetrahydrodipicolinate reductase: DAI21_01005.
- 3-Chloro-cis,cis-muconate <=> Protoanemonin. 3-Chloro-cis,cis-muconate <=> Protoanemonin + Hydrochloric acid + CO2 (R05390, EC 5.5.1.1). Catalysed by muconate cycloisomerase: DAI21_14210.
- Protoanemonin <=> cis-Acetylacrylate. Protoanemonin + H2O <=> cis-Acetylacrylate (R05510, EC 3.1.1.45). Catalysed by carboxymethylenebutenolidase: DAI21_05440, DAI21_08320.
- 2,3,4,5-Tetrahydrodipicolinate <=> N-Succinyl-2-L-amino-6-oxoheptanedioate. Succinyl-CoA + 2,3,4,5-Tetrahydrodipicolinate + H2O <=> CoA + N-Succinyl-2-L-amino-6-oxoheptanedioate (R04365, EC 2.3.1.117). Catalysed by 2,3,4,5-tetrahydropyridine-2,6-dicarboxylate N-succinyltransferase: dapD (DAI21_00410).
- N-Succinyl-LL-2,6-diaminoheptanedioate <=> N-Succinyl-2-L-amino-6-oxoheptanedioate. N-Succinyl-LL-2,6-diaminoheptanedioate + 2-Oxoglutarate <=> N-Succinyl-2-L-amino-6-oxoheptanedioate + L-Glutamate (R04475, EC 2.6.1.17). Catalysed by acetylornithine/N-succinyldiaminopimelate aminotransferase: DAI21_06385.
- cis-4-Carboxymethylenebut-2-en-4-olide <=> 2-Maleylacetate. cis-4-Carboxymethylenebut-2-en-4-olide + H2O <=> 2-Maleylacetate (R03893, EC 3.1.1.45). Catalysed by carboxymethylenebutenolidase: DAI21_05440, DAI21_08320.
- 4-Methylmuconolactone <=> 3-Methyl-cis,cis-hexadienedioate (R05300, EC 5.5.1.1). Catalysed by muconate cycloisomerase: DAI21_14210.
- trans-3-Chloro-2-propene-1-ol <=> trans-3-Chloroallyl aldehyde. trans-3-Chloro-2-propene-1-ol + NAD+ <=> trans-3-Chloroallyl aldehyde + NADH + H+ (R05233, EC 1.1.1.1). Catalysed by S-(hydroxymethyl)glutathione dehydrogenase / alcohol dehydrogenase: DAI21_16005; acetaldehyde dehydrogenase / alcohol dehydrogenase: DAI21_14555; alcohol dehydrogenase, propanol-preferring: DAI21_15535.
- cis-3-Chloro-2-propene-1-ol <=> cis-3-Chloroallyl aldehyde. cis-3-Chloro-2-propene-1-ol + NAD+ <=> cis-3-Chloroallyl aldehyde + NADH + H+ (R05234, EC 1.1.1.1). Catalysed by S-(hydroxymethyl)glutathione dehydrogenase / alcohol dehydrogenase: DAI21_16005; acetaldehyde dehydrogenase / alcohol dehydrogenase: DAI21_14555; alcohol dehydrogenase, propanol-preferring: DAI21_15535.
- Phenylacetaldehyde <=> Phenylacetic acid. Phenylacetaldehyde + NAD+ + H2O <=> Phenylacetic acid + NADH + H+ (R02536, EC 1.2.1.39). Catalysed by phenylacetaldehyde dehydrogenase: DAI21_16150.
- Benzoylacetyl-CoA <=> Benzoyl-CoA. Benzoylacetyl-CoA + CoA <=> Benzoyl-CoA + Acetyl-CoA (R05506, EC 2.3.1.16). Catalysed by acetyl-CoA acyltransferase: fadA, fadI.
- 4-Chlorocatechol <=> 3-Chloro-cis,cis-muconate. 4-Chlorocatechol + Oxygen <=> 3-Chloro-cis,cis-muconate (R04258, EC 1.13.11.1). Catalysed by catechol 1,2-dioxygenase: catA.
- cis-2-Chloro-4-carboxymethylenebut-2-en-1,4-olide <=> 2-Chloromaleylacetate. cis-2-Chloro-4-carboxymethylenebut-2-en-1,4-olide + H2O <=> 2-Chloromaleylacetate (R05511, EC 3.1.1.45). Catalysed by carboxymethylenebutenolidase: DAI21_05440, DAI21_08320.
- trans-4-Carboxymethylenebut-2-en-4-olide <=> 2-Maleylacetate. trans-4-Carboxymethylenebut-2-en-4-olide + H2O <=> 2-Maleylacetate (R06838, EC 3.1.1.45). Catalysed by carboxymethylenebutenolidase: DAI21_05440, DAI21_08320.
- D-Mannonate <=> 2-Dehydro-3-deoxy-D-gluconate. D-Mannonate <=> 2-Dehydro-3-deoxy-D-gluconate + H2O (R05606, EC 4.2.1.8). Catalysed by mannonate dehydratase: uxuA (DAI21_12255); mannonate dehydratase: DAI21_16295, DAI21_21480.
- 2,5-Dichloro-carboxymethylenebut-2-en-4-olide <=> 2,5-Dichloro-4-oxohex-2-enedioate. 2,5-Dichloro-carboxymethylenebut-2-en-4-olide + H2O <=> 2,5-Dichloro-4-oxohex-2-enedioate (R06835, EC 3.1.1.45). Catalysed by carboxymethylenebutenolidase: DAI21_05440, DAI21_08320.
- 1-Hydroxymethylnaphthalene <=> 1-Naphthaldehyde. 1-Hydroxymethylnaphthalene + NAD+ <=> 1-Naphthaldehyde + NADH + H+ (R06917, EC 1.1.1.1). Catalysed by S-(hydroxymethyl)glutathione dehydrogenase / alcohol dehydrogenase: DAI21_16005; acetaldehyde dehydrogenase / alcohol dehydrogenase: DAI21_14555; alcohol dehydrogenase, propanol-preferring: DAI21_15535.
- (2-Naphthyl)methanol <=> 2-Naphthaldehyde. (2-Naphthyl)methanol + NAD+ <=> 2-Naphthaldehyde + NADH + H+ (R06927, EC 1.1.1.1). Catalysed by S-(hydroxymethyl)glutathione dehydrogenase / alcohol dehydrogenase: DAI21_16005; acetaldehyde dehydrogenase / alcohol dehydrogenase: DAI21_14555; alcohol dehydrogenase, propanol-preferring: DAI21_15535.
- 2-Phenylacetamide <=> Phenylacetic acid. 2-Phenylacetamide + H2O <=> Phenylacetic acid + Ammonia (R02540, EC 3.5.1.4). Catalysed by amidase: DAI21_14145.
- Benzamide <=> Benzoate. Benzamide + H2O <=> Benzoate + Ammonia (R05590, EC 3.5.1.4). Catalysed by amidase: DAI21_14145.
- Trinitrotoluene <=> 4-Hydroxylamino-2,6-dinitrotoluene. Trinitrotoluene + 2 NADPH + 2 H+ <=> 4-Hydroxylamino-2,6-dinitrotoluene + 2 NADP+ + H2O (R08014, EC 1.-.-.-). Catalysed by nitroreductase: DAI21_19475; nitroreductase / dihydropteridine reductase: DAI21_21050; N-ethylmaleimide reductase: DAI21_16430, DAI21_16840.
- Trinitrotoluene <=> 4-Hydroxylamino-2,6-dinitrotoluene. Trinitrotoluene + 2 NADH + 2 H+ <=> 4-Hydroxylamino-2,6-dinitrotoluene + 2 NAD+ + H2O (R08017, EC 1.-.-.-). Catalysed by nitroreductase: DAI21_19475; nitroreductase / dihydropteridine reductase: DAI21_21050; N-ethylmaleimide reductase: DAI21_16430, DAI21_16840.
- Trinitrotoluene <=> 2-Hydroxylamino-4,6-dinitrotoluene. Trinitrotoluene + 2 NADH + 2 H+ <=> 2-Hydroxylamino-4,6-dinitrotoluene + 2 NAD+ + H2O (R08042, EC 1.-.-.-). Catalysed by nitroreductase: DAI21_19475; nitroreductase / dihydropteridine reductase: DAI21_21050; N-ethylmaleimide reductase: DAI21_16430, DAI21_16840.
- 3-Fluorocatechol <=> 2-Fluoro-cis,cis-muconate. 3-Fluorocatechol + Oxygen <=> 2-Fluoro-cis,cis-muconate (R08114, EC 1.13.11.1). Catalysed by catechol 1,2-dioxygenase: catA.
- 5-Fluoromuconolactone <=> 2-Maleylacetate. 5-Fluoromuconolactone + H2O <=> 2-Maleylacetate + Hydrofluoric acid (R08120, EC 3.1.1.45). Catalysed by carboxymethylenebutenolidase: DAI21_05440, DAI21_08320.
- 4-Fluorocatechol <=> 3-Fluoro-cis,cis-muconate. 4-Fluorocatechol + Oxygen <=> 3-Fluoro-cis,cis-muconate (R08115, EC 1.13.11.1). Catalysed by catechol 1,2-dioxygenase: catA.
- 3-Fluoro-cis,cis-muconate <=> 4-Fluoromuconolactone (R08116, EC 5.5.1.1). Catalysed by muconate cycloisomerase: DAI21_14210.
- 4-Fluoromuconolactone <=> 2-Maleylacetate. 4-Fluoromuconolactone + H2O <=> 2-Maleylacetate + Hydrofluoric acid (R08121, EC 3.1.1.45). Catalysed by carboxymethylenebutenolidase: DAI21_05440, DAI21_08320.
- Tetrachlorocatechol <=> Tetrachloro-cis,cis-muconate. Tetrachlorocatechol + Oxygen <=> Tetrachloro-cis,cis-muconate (R09134, EC 1.13.11.1). Catalysed by catechol 1,2-dioxygenase: catA.
- 2,3,5-Trichlorodienelactone <=> 2,3,5-Trichloromaleylacetate. 2,3,5-Trichlorodienelactone + H2O <=> 2,3,5-Trichloromaleylacetate (R09136, EC 3.1.1.45). Catalysed by carboxymethylenebutenolidase: DAI21_05440, DAI21_08320.
- 3-Chloro-2-methyldienelactone <=> 3-Chloro-2-methylmaleylacetate. 3-Chloro-2-methyldienelactone + H2O <=> 3-Chloro-2-methylmaleylacetate (R09220, EC 3.1.1.45). Catalysed by carboxymethylenebutenolidase: DAI21_05440, DAI21_08320.
- 2-Chloro-5-methyl-cis-dienelactone <=> 2-Chloro-5-methylmaleylacetate. 2-Chloro-5-methyl-cis-dienelactone + H2O <=> 2-Chloro-5-methylmaleylacetate (R09222, EC 3.1.1.45). Catalysed by carboxymethylenebutenolidase: DAI21_05440, DAI21_08320.
- Methanesulfonic acid <=> Sulfite. Methanesulfonic acid + Reduced FMN + Oxygen <=> FMN + Sulfite + H2O + Formaldehyde (R10206, EC 1.14.14.34, 1.14.14.5). Catalysed by FMN reductase: DAI21_19035; alkanesulfonate monooxygenase: ssuD (DAI21_19045).
- 3,24-Dioxocholest-4-en-26-oyl-CoA <=> 3-Oxochol-4-en-24-oyl-CoA. 3,24-Dioxocholest-4-en-26-oyl-CoA + CoA <=> 3-Oxochol-4-en-24-oyl-CoA + Propanoyl-CoA (R13467, EC 2.3.1.16). Catalysed by acetyl-CoA acyltransferase: fadA, fadI.
- 3,22-Dioxochol-4-en-24-oyl-CoA <=> 3-Oxopregnene-20-carboxyl-CoA. 3,22-Dioxochol-4-en-24-oyl-CoA + CoA <=> 3-Oxopregnene-20-carboxyl-CoA + Acetyl-CoA (R13471, EC 2.3.1.16). Catalysed by acetyl-CoA acyltransferase: fadA, fadI.
- 3-[(3aS,4S,5R,7aS)-5-Hydroxy-7a-methyl-1-oxooctahydro-1H-inden-4-yl]-3-oxopropanoyl-CoA <=> (3aS,4S,5R,7aS)-5-Hydroxy-7a-methyl-1-oxooctahydro-1H-indene-4-carboxyl-CoA + Acetyl-CoA. 3-[(3aS,4S,5R,7aS)-5-Hydroxy-7a-methyl-1-oxooctahydro-1H-inden-4-yl]-3-oxopropanoyl-CoA + CoA <=> (3aS,4S,5R,7aS)-5-Hydroxy-7a-methyl-1-oxooctahydro-1H-indene-4-carboxyl-CoA + Acetyl-CoA (R13479, EC 2.3.1.16). Catalysed by acetyl-CoA acyltransferase: fadA, fadI.
- 9-Carboxy-6-methyl-3,7-dioxononanoyl-CoA <=> 7-Carboxy-4-methyl-5-oxoheptanoyl-CoA. 9-Carboxy-6-methyl-3,7-dioxononanoyl-CoA + CoA <=> 7-Carboxy-4-methyl-5-oxoheptanoyl-CoA + Acetyl-CoA (R13483, EC 2.3.1.16). Catalysed by acetyl-CoA acyltransferase: fadA, fadI.

## Other genes on the map
- DAI21_09045: 5-dehydro-4-deoxy-D-glucuronate isomerase [K01815; EC 5.3.1.17]
- fdx (DAI21_10990): ISC system 2Fe-2S type ferredoxin [K04755]
- DAI21_09090: cupin domain-containing protein [K26933; EC 4.2.99.25]

## Modules complete in this genome
- Pentose phosphate pathway (Pentose phosphate cycle) (M00004)
- Pentose phosphate pathway, oxidative phase, glucose-6P => ribulose-5P (M00006)
- Pentose phosphate pathway, non-oxidative phase, fructose-6P => ribose-5P (M00007)
- Entner-Doudoroff pathway, glucose-6P => glyceraldehyde-3P + pyruvate (M00008)
- Ascorbate degradation, ascorbate => D-xylulose-5P (M00550)
- Dissimilatory nitrate reduction, nitrate => ammonia (M00530)
- Catechol ortho-cleavage, catechol => 3-oxoadipate (M00568)
- Galacturonate degradation, bacteria, galacturonate => pyruvate + glyceraldehyde-3P (M00631)
- Phosphate acetyltransferase-acetate kinase pathway, acetyl-CoA => acetate (M00579)
- CAM (Crassulacean acid metabolism), dark (M00168)
- Phenylacetate degradation, phenylaxetate => acetyl-CoA/succinyl-CoA (M00878)

## Related pathways
- Glycolysis / Gluconeogenesis; Citrate cycle (TCA cycle); Pentose phosphate pathway; Fructose and mannose metabolism; Ascorbate and aldarate metabolism; Purine metabolism; Glycine, serine and threonine metabolism; Lysine biosynthesis; Lysine degradation; Tyrosine metabolism; Phenylalanine metabolism; Chlorocyclohexane and chlorobenzene degradation; Benzoate degradation; Fluorobenzoate degradation; Phosphonate and phosphinate metabolism; Inositol phosphate metabolism; Pyruvate metabolism; Toluene degradation; Chloroalkane and chloroalkene degradation; Naphthalene degradation; Aminobenzoate degradation; Glyoxylate and dicarboxylate metabolism; Nitrotoluene degradation; Styrene degradation; Methane metabolism; Carbon fixation by Calvin cycle; Other carbon fixation pathways; Vitamin B6 metabolism; Nicotinate and nicotinamide metabolism; Pinene, camphor and geraniol degradation; Nitrogen metabolism; Sulfur metabolism; Caprolactam degradation
